SRR9220161.asm1 (Gibbons-Lab/2021_microbiome_course_data): Alternate Carbon and Nitrogen source, D Amino acids Metabolism
Organism: an organism or community that the file does not name
9 reactions and 2 genes.
The model file names no subsystems; reactions are grouped by the subsystem or pathway that their identifiers have in BiGG, VMH, KEGG or MetaCyc, so a group may be only a fragment of its pathway.

reaction | equation | compartment | EC | gene rule | PMID
DAAD12: D Amino acid dehydrogenase  val D | FAD + H2O + D Valine + 2 H+ => 3-Methyl-2-oxobutanoate + FADH2 + Ammonium | cytosol | - | k141_33_21 | -
DAAD2: D Amino acid dehydrogenase  arg D | D-Arginine + FAD + H2O => 2-Oxoarginine + FADH2 + Ammonium | cytosol | - | k141_33_21 | -
DAAD5: D Amino acid dehydrogenase  orn D | FAD + H2O + D-Ornithine => 5-Amino-2-oxopentanoate + FADH2 + Ammonium | cytosol | - | k141_33_21 | -
DAAD7: D Amino acid dehydrogenase  pro D | FAD + D-Proline => 1-Pyrroline-2-carboxylate + FADH2 | cytosol | - | k141_33_21 | -
1P2CBXLR: Delta1 piperideine 2 carboxylate reductase | 1-Pyrroline-2-carboxylate + 2 H+ + NADPH => NADP+ + L-Proline | cytosol | - | - | -
DAAD8: D Amino acid dehydrogenase  ser D | FAD + H2O + D-Serine => FADH2 + Hydroxypyruvate + Ammonium | cytosol | - | k141_33_21 | -
DLCYSR: Cysteine racemase | L-Cysteine <=> D-Cysteine | cytosol | - | k141_69_20 | -
DLMETR: Methionine racemase | L-Methionine <=> D-Methionine | cytosol | - | k141_69_20 | -
DAAD4: D Amino acid dehydrogenase  D met | FAD + H2O + D-Methionine => 2-keto-4-methylthiobutyrate + FADH2 + Ammonium | cytosol | - | k141_33_21 | -